Organism: Rhizobium leguminosarum bv. trifolii WSM2304
Category: Metabolite Pathway / Metabolic
Propagated by homology from SMP0002052

## Description
Wild-Type E.coli K-12 can not directly use D-arabinose as a sole source of carbon and energy; hence, E.coli uses the enzymes of the fucose degradation pathway to degrade D-arabinose for further utilization. D-arabinose can be metabolized to form dihydroxy-acetone phosphate for entering the central metabolism. Glycolaldehyde can be further catalyzed to form glycolic acid by lactaldehyde dehydrogenase.

Pathway: D-Arabinose Degradation I (SMP0342774)